ecModel_batch (SysBioChalmers/EnzymeConstrained_humanModels): Pentose and glucuronate interconversions
Organism: Homo sapiens
28 reactions and 13 genes.

- H+ + L-arabinose + NADPH → pmet_HMR_8341 in the cytosol. (arm), encoded by AKR7A2 or AKR1B1 or AKR1A1.
- pmet_HMR_8341 [cytosol] + 1.5518e-06 prot_O43488 [extracellular] → L-arabitol [cytosol] + NADP+ [cytosol]. (No1), encoded by AKR7A2.
- L-arabitol + NAD+ → H+ + L-xylulose + NADH in the cytosol. (reversible), no gene assigned.
- H+ + L-xylulose + NADH → L-arabitol + NAD+ in the cytosol. HMR_8342, no gene assigned.
- H+ [cytosol] + L-xylulose [cytosol] + NADPH [cytosol] + 0.00018519 prot_Q7Z4W1 [extracellular] → NADP+ [cytosol] + xylitol [cytosol]. (No1), encoded by DCXR.
- NAD+ + xylitol → pmet_HMR_4591 in the cytosol. (arm), encoded by PECR or MECR.
- pmet_HMR_4591 [cytosol] + 8.7627e-05 prot_Q9BY49 [extracellular] → H+ [cytosol] + L-xylulose [cytosol] + NADH [cytosol]. (No1), encoded by PECR.
- pmet_HMR_4591 [cytosol] + 7.8006e-07 prot_Q9BV79 [extracellular] → H+ [cytosol] + L-xylulose [cytosol] + NADH [cytosol]. (No2), encoded by MECR.
- NAD+ [cytosol] + xylitol [cytosol] + 0.00010288 prot_Q00796 [extracellular] → D-xylulose [cytosol] + H+ [cytosol] + NADH [cytosol]. (No1), encoded by SORD.
- ATP [cytosol] + D-xylulose [cytosol] + 7.9365e-06 prot_O75191 [extracellular] → ADP [cytosol] + D-xylulose-5-phosphate [cytosol] + H+ [cytosol]. (reversible) (No1), encoded by XYLB.
- ADP [cytosol] + D-xylulose-5-phosphate [cytosol] + H+ [cytosol] + 7.9365e-06 prot_O75191 [extracellular] → ATP [cytosol] + D-xylulose [cytosol]. (No1), encoded by XYLB.
- NADP+ + xylitol → pmet_HMR_4592_REV in the cytosol. (reversible) (arm), encoded by AKR1B1 or AKR1B10.
- 1.9425e-06 prot_P15121 [extracellular] + pmet_HMR_4592_REV [cytosol] → D-xylose [cytosol] + H+ [cytosol] + NADPH [cytosol]. (reversible) (No1), encoded by AKR1B1.
- D-xylose + H+ + NADPH → pmet_HMR_4592 in the cytosol. (arm), encoded by AKR1B1 or AKR1B10.
- 0.0001634 prot_P15121 [extracellular] + pmet_HMR_4592 [cytosol] → NADP+ [cytosol] + xylitol [cytosol]. (No1), encoded by AKR1B1.
- 1.5518e-06 prot_O60218 [extracellular] + pmet_HMR_4592 [cytosol] → NADP+ [cytosol] + xylitol [cytosol]. (No2), encoded by AKR1B10.
- 1.1067e-06 prot_O60218 [extracellular] + pmet_HMR_4592_REV [cytosol] → D-xylose [cytosol] + H+ [cytosol] + NADPH [cytosol]. (reversible) (No2), encoded by AKR1B10.
- 1.9425e-06 prot_P15121 [extracellular] + pmet_HMR_8341 [cytosol] → L-arabitol [cytosol] + NADP+ [cytosol]. (No2), encoded by AKR1B1.
- 4.2735e-05 prot_P14550 [extracellular] + pmet_HMR_8341 [cytosol] → L-arabitol [cytosol] + NADP+ [cytosol]. (No3), encoded by AKR1A1.
- ATP [cytosol] + D-ribulose [cytosol] + 2.8345e-05 prot_Q9H477 [extracellular] → ADP [cytosol] + H+ [cytosol] + ribulose-5-phosphate [cytosol]. (No1), encoded by RBKS.
- H2O [cytosol] + UDP-glucuronate [cytosol] + 5.0875e-08 prot_Q9Y673 [extracellular] → D-glucuronate 1-phosphate [cytosol] + 2 H+ [cytosol] + UMP [cytosol]. (No1), encoded by ALG5.
- H2O [cytosol] + UDP-glucuronate [cytosol] + 0.00016437 prot_Q8NBZ7 [extracellular] → glucuronate [cytosol] + H+ [cytosol] + UDP [cytosol]. (No1), encoded by UXS1.
- glucuronate [cytosol] + H+ [cytosol] + NADPH [cytosol] + 4.2735e-05 prot_P14550 [extracellular] → L-gulonate [cytosol] + NADP+ [cytosol]. (No1), encoded by AKR1A1.
- L-gulonate [cytosol] + NAD+ [cytosol] + 3.7538e-05 prot_Q9Y2S2 [extracellular] → 3-dehydro-L-gulonate [cytosol] + H+ [cytosol] + NADH [cytosol]. (reversible) (No1), encoded by CRYL1.
- 3-dehydro-L-gulonate [cytosol] + H+ [cytosol] + NADH [cytosol] + 3.7538e-05 prot_Q9Y2S2 [extracellular] → L-gulonate [cytosol] + NAD+ [cytosol]. (No1), encoded by CRYL1.
- L-gulonate [cytosol] + NADP+ [cytosol] + 2.0839e-07 prot_P14550 [extracellular] → glucuronate [cytosol] + H+ [cytosol] + NADPH [cytosol]. (reversible) (No1), encoded by AKR1A1.
- glucuronate [endoplasmic reticulum] + H+ [endoplasmic reticulum] + NADPH [endoplasmic reticulum] + 4.2735e-05 prot_P14550 [extracellular] → L-gulonate [endoplasmic reticulum] + NADP+ [endoplasmic reticulum]. (No1), encoded by AKR1A1.
- L-gulonate [endoplasmic reticulum] + NADP+ [endoplasmic reticulum] + 2.0839e-07 prot_P14550 [extracellular] → glucuronate [endoplasmic reticulum] + H+ [endoplasmic reticulum] + NADPH [endoplasmic reticulum]. (reversible) (No1), encoded by AKR1A1.

Genes: DCXR, PECR, MECR, AKR1B1, AKR1B10, SORD, XYLB, AKR7A2, AKR1A1, CRYL1, RBKS, ALG5, UXS1